1715004.0 (lanl/friendlyNets): superpathway of chorismate metabolism
Organism: Clostridiales bacterium KLE1615
3 reactions and 1 gene.
The model file names no subsystems; reactions are grouped by the subsystem or pathway that their identifiers have in BiGG, VMH, KEGG or MetaCyc, so a group may be only a fragment of its pathway.

1. GTP 7,8-8,9-dihydrolase, EC 3.5.4.16
   H2O + GTP -> Formate + H+ + 7,8-Dihydroneopterin 3'-triphosphate  (cytosol)
   Genes: WP_066562812.1

2. 1,4-dihydroxy-2-naphthoate octaprenyltransferase, EC 2.5.1.74
   1-4-Dihydroxy-2-naphthoate + Farnesylfarnesylgeraniol -> CO2 + PPi + 2-Demethylmenaquinol 8  (cytosol)

3. S-adenosylmethione:2-demthylmenaquinole methyltransferase (menaquinone 8), EC 2.1.1.163
   S-Adenosyl-L-methionine + 2-Demethylmenaquinol 8 -> S-Adenosyl-homocysteine + H+ + Menaquinol 8  (cytosol)